Pathway: Glycerolipid metabolism - Ectopseudomonas mendocina NK-01
KEGG pathway pmk00561
Organism: Ectopseudomonas mendocina NK-01 (Prokaryotes > Bacteria > other Gammaproteobacteria > Ectopseudomonas)
Genes are placed on KEGG's reference pathway by orthology. The organism may not use every step.
Class: Metabolism > Lipid metabolism

Acylglycerol degradation (module M00098, partly present)
1. Triacylglycerol => 1,2-Diacyl-sn-glycerol. Triacylglycerol + H2O <=> 1,2-Diacyl-sn-glycerol + Fatty acid (R02250, EC 3.1.1.3). Catalysed by triacylglycerol lipase: MDS_2672, MDS_0330, MDS_3099.
2. 1,2-Diacyl-sn-glycerol => 1-Acylglycerol. 1,2-Diacyl-sn-glycerol + H2O <=> 1-Acylglycerol + Fatty acid (R02687, EC 3.1.1.3). Catalysed by triacylglycerol lipase: MDS_2672, MDS_0330, MDS_3099.
3. 1-Acylglycerol => Glycerol. Reaction R01351. No gene is listed for this step.

Further reactions
* sn-Glycerol 3-phosphate => 1-Acyl-sn-glycerol 3-phosphate. sn-Glycerol 3-phosphate + Acyl-CoA <=> 1-Acyl-sn-glycerol 3-phosphate + CoA (R00851, EC 2.3.1.15). Catalysed by glycerol-3-phosphate O-acyltransferase: MDS_3360.
* 1-Acyl-sn-glycerol 3-phosphate => Phosphatidate. Phosphatidate + CoA <=> 1-Acyl-sn-glycerol 3-phosphate + Acyl-CoA (R02241, EC 2.3.1.51). Catalysed by 1-acyl-sn-glycerol-3-phosphate acyltransferase: MDS_0039, MDS_2122, MDS_3092.
* Glycerol => sn-Glycerol 3-phosphate. ATP + Glycerol <=> ADP + sn-Glycerol 3-phosphate (R00847, EC 2.7.1.30). Catalysed by glycerol kinase: MDS_3670.
* Acyl phosphate + sn-Glycerol 3-phosphate => 1-Acyl-sn-glycerol 3-phosphate. Acyl phosphate + sn-Glycerol 3-phosphate <=> 1-Acyl-sn-glycerol 3-phosphate + Orthophosphate (R12241, EC 2.3.1.275). Catalysed by acyl phosphate:glycerol-3-phosphate acyltransferase: MDS_4362.
* 1,2-Diacyl-sn-glycerol => Phosphatidate. ATP + 1,2-Diacyl-sn-glycerol <=> ADP + Phosphatidate (R02240, EC 2.7.1.107). Catalysed by diacylglycerol kinase (ATP): MDS_1325, MDS_2286.
* 1,2-Diacyl-sn-glycerol => 1,2-Diacyl-3-alpha-D-glucosyl-sn-glycerol. UDP-glucose + 1,2-Diacyl-sn-glycerol <=> UDP + 1,2-Diacyl-3-alpha-D-glucosyl-sn-glycerol (R10850, EC 2.4.1.337). Catalysed by 1,2-diacylglycerol 3-alpha-glucosyltransferase/glucuronosyltransferase: MDS_3029.
* D-Glycerate => 2-Phospho-D-glycerate. D-Glycerate + ATP <=> 2-Phospho-D-glycerate + ADP (R08572, EC 2.7.1.165). Catalysed by glycerate 2-kinase: MDS_1496; glycerate 2-kinase: MDS_1904.
* Acyl-[acyl-carrier protein] => Acyl phosphate. Acyl-[acyl-carrier protein] + Orthophosphate <=> Acyl phosphate + Acyl-carrier protein (R12240, EC 2.3.1.274). Catalysed by phosphate acyltransferase: MDS_1680.
